One subsystem of Path2Models BMID000000141347, a genome-scale metabolic model of Idiomarina loihiensis (strain ATCC BAA-735 / DSM 15497 / L2-TR): 12 reactions and 14 genes.
The model assigns no subsystems; reactions are grouped by the KEGG pathway of their KEGG reaction, so a group may be only a fragment of its pathway. Arrows are two-way because the pipeline did not curate directions.

1. R07764, EC 4.2.1.134
   H2O + (2E)-Octadecenoyl-[acp] ⇌ 3-Hydroxyoctadecanoyl-[acp]  (intracellular)
   Genes: fabZ [IL0834]

2. R07763, EC 1.1.1.100
   H(+) + 3-Oxostearoyl-[acp] + NADPH ⇌ 3-Hydroxyoctadecanoyl-[acp] + NADP(+)  (intracellular)
   Genes: fabG [IL0142] or IL_RS04410 [IL0866] or fabG [IL1340]

3. R07759, EC 1.1.1.-, 1.1.1.211, 1.1.1.330
   H(+) + 3-oxooctadecanoyl-CoA(4-) + NADPH ⇌ 3-hydroxyoctadecanoyl-CoA(4-) + NADP(+)  (intracellular)
   Genes: fabG [IL0142] or IL_RS04410 [IL0866] or fabG [IL1340]

4. R07760, EC 4.2.1.-, 4.2.1.134, 4.2.1.17, 4.2.1.74
   H2O + trans-2-octadecenoyl-CoA(4-) ⇌ 3-hydroxyoctadecanoyl-CoA(4-)  (intracellular)

5. R07762, EC 2.3.1.179, 2.3.1.199, 2.3.1.41
   CO(2) + 3-Oxostearoyl-[acp] + holo-[acyl-carrier protein] ⇌ carboxyacetyl-[acyl-carrier protein] + palmitoyl-[acyl-carrier protein]  (intracellular)
   Genes: IL_RS00725 [IL0143] or IL_RS00710 [IL0140] or fabB [IL1021]

6. R07951, EC 4.2.1.-
   H2O + (2E,6Z,9Z,12Z,15Z,18Z)-Tetracosahexa-2,6,9,12,15,18-enoyl-CoA ⇌ (6Z,9Z,12Z,15Z,18Z)-3-Hydroxytetracosapenta-6,9,12,15,18-enoyl-CoA  (intracellular)
   Genes: fadB [IL0011] or fadJ [IL0993]

7. Stearoyl-CoA hydrolase, EC 3.1.2.2, 3.1.2.20
   H2O + stearoyl-CoA(4-) ⇌ H(+) + CoA + stearate  (intracellular)
   Genes: tesB [IL1534] or IL_RS09050 [IL1768]

8. Palmitoyl-CoA hydrolase, EC 3.1.2.2, 3.1.2.22
   H2O + palmitoyl-CoA ⇌ H(+) + palmitate + CoA  (intracellular)
   Genes: tesB [IL1534] or IL_RS09050 [IL1768] or fadD [IL1827] or MetaCyc_GI0U_1029_MONOMER

9. Acyl-[acyl-carrier-protein],hydrogen-donor:oxygen oxidoreductase, EC 1.14.19.2
   Oleoyl-[acyl-carrier protein] + 2 H2O + an oxidized electron acceptor ⇌ Octadecanoyl-[acyl-carrier protein] + AH2 + dioxygen  (intracellular)
   Genes: IL_RS01405 [IL0278]

10. steroyl-CoA,hydrogen-donor:oxygen oxidoreductase, EC 1.14.19.1
   2 H(+) + 2 ferrocytochrome b5 + stearoyl-CoA(4-) + dioxygen ⇌ 2 ferricytochrome b5 + 2 H2O + oleoyl-CoA(4-)  (intracellular)
   Genes: IL_RS01405 [IL0278] or MetaCyc_GI0U_279_MONOMER

11. Oleoyl-CoA hydrolase, EC 3.1.2.-, 3.1.2.2, 3.1.2.20
   H2O + oleoyl-CoA(4-) ⇌ H(+) + CoA + oleate  (intracellular)
   Genes: tesB [IL1534] or IL_RS09050 [IL1768]

12. R07935, EC 4.2.1.-, 4.2.1.74
   H2O + (2E,6Z,9Z,12Z,15Z,18Z,21Z)-Tetracosahepta-2,6,9,12,15,18,21-enoyl- CoA ⇌ (6Z,9Z,12Z,15Z,18Z,21Z)-3-Hydroxytetracosahexa-6,9,12,15,18,21- enoyl-CoA  (intracellular)
   Genes: fadB [IL0011] or fadJ [IL0993]

Genes: fabZ, IL_RS00725, IL_RS00710, fabB, fabG, IL_RS04410, fadB, fadJ, tesB, IL_RS09050, fadD, MetaCyc_GI0U_1029_MONOMER, IL_RS01405, MetaCyc_GI0U_279_MONOMER

Subsystem: Biosynthesis of unsaturated fatty acids